One subsystem of Leptolyngbya_sp.O-77 (paromita98/RECONSTRUCTION-OF-GENOME-SCALE-METABOLIC-MODEL), a genome-scale metabolic model of an organism or community that the file does not name: 33 reactions and 1 gene.

1. Butanoate:CoA ligase (AMP-forming), EC 6.2.1.2, 6.2.1.3
   ATP + CoA + Butyrate → PPi + H+ + AMP + Butyryl-CoA  (cytosol)
   Genes: NZ_AP017367_1_2399742_2401505

2. Palmitate:CoA ligase (AMP-forming), EC 6.2.1.2, 6.2.1.3
   ATP + CoA + Palmitate → PPi + H+ + AMP + Palmitoyl-CoA  (cytosol)
   Genes: NZ_AP017367_1_2399742_2401505

3. FACOAL140(ISO), EC 6.2.1.2, 6.2.1.3
   ATP + CoA + fa1 → PPi + AMP + fa1coa  (cytosol)
   Genes: NZ_AP017367_1_2399742_2401505

4. FACOAL150(anteiso), EC 6.2.1.2, 6.2.1.3
   ATP + CoA + fa4 → PPi + AMP + fa4coa  (cytosol)
   Genes: NZ_AP017367_1_2399742_2401505

5. FACOAL150(ISO), EC 6.2.1.2, 6.2.1.3
   ATP + CoA + fa3 → PPi + AMP + fa3coa  (cytosol)
   Genes: NZ_AP017367_1_2399742_2401505

6. FACOAL160(ISO), EC 6.2.1.2, 6.2.1.3
   ATP + CoA + fa6 → PPi + AMP + fa6coa  (cytosol)
   Genes: NZ_AP017367_1_2399742_2401505

7. FACOAL170(anteiso), EC 6.2.1.2, 6.2.1.3
   ATP + CoA + fa12 → PPi + AMP + fa12coa  (cytosol)
   Genes: NZ_AP017367_1_2399742_2401505

8. FACOAL170(ISO), EC 6.2.1.2, 6.2.1.3
   ATP + CoA + fa11 → PPi + AMP + fa11coa  (cytosol)
   Genes: NZ_AP017367_1_2399742_2401505

9. acyl-coenzyme A ligase, EC 6.2.1.2, 6.2.1.3
   ATP + CoA + Myristic acid → PPi + H+ + AMP + Myristoyl-CoA  (cytosol)
   Genes: NZ_AP017367_1_2399742_2401505

10. fatty-acid-CoA ligase (decanoate transport via vectoral Co-A coupling), EC 6.2.1.2, 6.2.1.3
   ATP [cytosol] + CoA [cytosol] + H+ [extracellular space] + Decanoate [extracellular space] → PPi [cytosol] + 2 H+ [cytosol] + AMP [cytosol] + Decanoyl-CoA [cytosol]
   Genes: NZ_AP017367_1_2399742_2401505

11. fatty-acid-CoA ligase (dodecanoate transport via vectoral Co-A coupling), EC 6.2.1.2, 6.2.1.3
   ATP [cytosol] + CoA [cytosol] + H+ [extracellular space] + ddca [extracellular space] → PPi [cytosol] + 2 H+ [cytosol] + AMP [cytosol] + Lauroyl-CoA [cytosol]
   Genes: NZ_AP017367_1_2399742_2401505

12. fatty-acid-CoA ligase (tetradecanoate transport via vectoral Co-A coupling), EC 6.2.1.2, 6.2.1.3
   ATP [cytosol] + CoA [cytosol] + H+ [extracellular space] + Myristic acid [extracellular space] → PPi [cytosol] + 2 H+ [cytosol] + AMP [cytosol] + Myristoyl-CoA [cytosol]
   Genes: NZ_AP017367_1_2399742_2401505

13. fatty-acid-CoA ligase (tetradecenoate transport via vectoral Co-A coupling), EC 6.2.1.2, 6.2.1.3
   ATP [cytosol] + CoA [cytosol] + H+ [extracellular space] + tetradecenoate [extracellular space] → PPi [cytosol] + H+ [cytosol] + AMP [cytosol] + Tetradecenoyl-CoA [cytosol]
   Genes: NZ_AP017367_1_2399742_2401505

14. fatty-acid-CoA ligase (hexadecanoate transport via vectoral Co-A coupling), EC 6.2.1.2, 6.2.1.3
   ATP [cytosol] + CoA [cytosol] + H+ [extracellular space] + Palmitate [extracellular space] → PPi [cytosol] + 2 H+ [cytosol] + AMP [cytosol] + Palmitoyl-CoA [cytosol]
   Genes: NZ_AP017367_1_2399742_2401505

15. fatty-acid-CoA ligase (hexadecenoate transport via vectoral Co-A coupling), EC 6.2.1.2, 6.2.1.3
   ATP [cytosol] + CoA [cytosol] + H+ [extracellular space] + hexadecenoate [extracellular space] → PPi [cytosol] + H+ [cytosol] + AMP [cytosol] + Hexadecenoyl-CoA [cytosol]
   Genes: NZ_AP017367_1_2399742_2401505

16. fatty-acid-CoA ligase (octadecanoate transport via vectoral Co-A coupling), EC 6.2.1.2, 6.2.1.3
   ATP [cytosol] + CoA [cytosol] + H+ [extracellular space] + ocdca [extracellular space] → PPi [cytosol] + 2 H+ [cytosol] + AMP [cytosol] + strcoa [cytosol]
   Genes: NZ_AP017367_1_2399742_2401505

17. fatty-acid-CoA ligase (octadecenoate transport via vectoral Co-A coupling), EC 6.2.1.2, 6.2.1.3
   ATP [cytosol] + CoA [cytosol] + H+ [extracellular space] + octadecenoate [extracellular space] → PPi [cytosol] + H+ [cytosol] + AMP [cytosol] + Octadecenoyl-CoA [cytosol]
   Genes: NZ_AP017367_1_2399742_2401505

18. fatty-acid-CoA ligase (hexanoate transport via vectoral Co-A coupling), EC 6.2.1.2, 6.2.1.3
   ATP [cytosol] + CoA [cytosol] + H+ [extracellular space] + Hexanoate [extracellular space] → PPi [cytosol] + 2 H+ [cytosol] + AMP [cytosol] + Hexanoyl-CoA [cytosol]
   Genes: NZ_AP017367_1_2399742_2401505

19. fatty-acid-CoA ligase (octanoate transport via vectoral Co-A coupling), EC 6.2.1.2, 6.2.1.3
   ATP [cytosol] + CoA [cytosol] + H+ [extracellular space] + octanoate [extracellular space] → PPi [cytosol] + 2 H+ [cytosol] + AMP [cytosol] + Octanoyl-CoA [cytosol]
   Genes: NZ_AP017367_1_2399742_2401505

20. octanoyl-CoA ligase, EC 6.2.1.2, 6.2.1.3
   ATP + CoA + octanoate → PPi + H+ + AMP + Octanoyl-CoA  (cytosol)
   Genes: NZ_AP017367_1_2399742_2401505

21. fatty-acid--CoA ligase (octadecynoate), EC 6.2.1.2, 6.2.1.3
   ATP + CoA + octadecynoate → PPi + AMP + Octadecynoyl-CoA  (cytosol)
   Genes: NZ_AP017367_1_2399742_2401505

22. acyl-coenzyme A ligase, EC 6.2.1.2, 6.2.1.3
   ATP + CoA + ocdca → PPi + H+ + AMP + strcoa  (cytosol)
   Genes: NZ_AP017367_1_2399742_2401505

23. acyl-coenzyme A ligase, EC 6.2.1.2, 6.2.1.3
   ATP + CoA + ddca → PPi + H+ + AMP + Lauroyl-CoA  (cytosol)
   Genes: NZ_AP017367_1_2399742_2401505

24. fatty-acid--CoA ligase (decanoate), peroxisomal, EC 6.2.1.2, 6.2.1.3
   ATP + CoA + Decanoate → PPi + H+ + AMP + Decanoyl-CoA  (cytosol)
   Genes: NZ_AP017367_1_2399742_2401505

25. fatty-acid--CoA ligase (Iso-C16:1), EC 6.2.1.2, 6.2.1.3
   ATP + CoA + Fatty acid (Iso-C16:1) ⇌ PPi + H+ + AMP + Iso-C16:1 CoA  (cytosol)
   Genes: NZ_AP017367_1_2399742_2401505

26. fatty-acid--CoA ligase (anteiso-C17:1), EC 6.2.1.2, 6.2.1.3
   ATP + CoA + Fatty acid (Anteiso-C17:1) ⇌ PPi + H+ + AMP + Anteiso-C17:1 CoA  (cytosol)
   Genes: NZ_AP017367_1_2399742_2401505

27. fatty-acid--CoA ligase (Iso-C17:1), EC 6.2.1.2, 6.2.1.3
   ATP + CoA + Fatty acid (Iso-C17:1) ⇌ PPi + H+ + AMP + Iso-C17:1 CoA  (cytosol)
   Genes: NZ_AP017367_1_2399742_2401505

28. fatty-acid--CoA ligase (Iso-C14:0), EC 6.2.1.2, 6.2.1.3
   ATP + CoA + fa1 → PPi + AMP + Iso-C14:0 CoA  (cytosol)
   Genes: NZ_AP017367_1_2399742_2401505

29. fatty-acid--CoA ligase (anteiso-C15:0), EC 6.2.1.2, 6.2.1.3
   ATP + CoA + fa4 → PPi + AMP + Anteiso-C15:0 CoA  (cytosol)
   Genes: NZ_AP017367_1_2399742_2401505

30. fatty-acid--CoA ligase (Iso-C15:0), EC 6.2.1.2, 6.2.1.3
   ATP + CoA + fa3 → PPi + AMP + Iso-C15:0 CoA  (cytosol)
   Genes: NZ_AP017367_1_2399742_2401505

31. fatty-acid--CoA ligase (Iso-C16:0), EC 6.2.1.2, 6.2.1.3
   ATP + CoA + fa6 → PPi + AMP + Iso-C16:0 CoA  (cytosol)
   Genes: NZ_AP017367_1_2399742_2401505

32. fatty-acid--CoA ligase (Iso-C17:0), EC 6.2.1.2, 6.2.1.3
   ATP + CoA + fa11 → PPi + AMP + Iso-C17:0 CoA  (cytosol)
   Genes: NZ_AP017367_1_2399742_2401505

33. acyl coa transferase (c18:1(c9)), EC 6.2.1.2, 6.2.1.3
   ATP + CoA + Oleate → PPi + H+ + AMP + cis-octadec-9-enoyl-coa  (cytosol)
   Genes: NZ_AP017367_1_2399742_2401505

Subsystem: alkane biosynthesis II